Bacterial chemotaxis - Rhizobium sp. N1341
KEGG pathway rhn02030
Organism: Rhizobium sp. N1341 (Prokaryotes > Bacteria > Alphaproteobacteria > Rhizobium)
The steps and any description are KEGG's general ones. This genome's genes are matched to them by orthology.
Class: Cellular Processes > Cell motility

Chemotaxis is the process by which cells sense chemical gradients in their environment and then move towards more favorable conditions. In chemotaxis, events at the receptors control autophosphorylation of the CheA histidine kinase, and the phosphohistidine is the substrate for the response regulator CheY, which catalyzes the transfer of the phosphoryl group to a conserved aspartate. The resulting CheY-P can interact with the switch mechanism in the motor. This interaction causes a change in behavior, such as in direction or speed of rotation of flagella.

Interactions and regulation (reference wiring, genes placed by orthology)
- cheA-1/cheA-2 activates cheY group (cheY, AMJ98_CH00674 [cheY], AMJ98_CH03529 [cheY], AMJ98_CH03746 [cheY]) and cheB-1 group (cheB-1, cheB-2, AMJ98_PE00179 [cheB], AMJ98_PE00180 [cheBR]) by phosphorylation.
- cheB-1 group activates and inhibits mcpE group (mcpE, AMJ98_CH00426 [mcp], AMJ98_CH00429 [mcp], AMJ98_CH00454 [mcp], AMJ98_CH00542 [mcp], AMJ98_CH00748 [mcp], AMJ98_CH00749 [mcp], AMJ98_CH00906 [mcp], AMJ98_CH00930 [mcp], AMJ98_CH01200 [mcp], AMJ98_CH01296 [mcp], AMJ98_CH02698 [mcp], AMJ98_CH02995 [mcp], AMJ98_CH03694 [mcp], AMJ98_CH03742 [mcp], AMJ98_CH03743 [mcp], AMJ98_PB00209 [mcp], AMJ98_PC00169 [mcp], AMJ98_PE00272 [mcp], AMJ98_PE00337 [mcp], AMJ98_PE00391 [mcp], AMJ98_PE00529 [tsr]) by demethylation.
- mcpE group activates the complex of cheW-1 group (cheW-1, cheW-2, cheW-3, AMJ98_CH03741 [cheW], AMJ98_CH03744 [cheW]) + cheA-1/cheA-2.
- cheY group acts indirectly on the complex of fliN + fliM + fliG.
- The complex of fliN + fliM + fliG acts indirectly on the complex of motA + motB.
- cheD activates mcpE group.
- cheR-1/cheR-2/AMJ98_PE00180 [cheBR] activates and inhibits mcpE group by methylation.
- fliN inhibits cheY group by dephosphorylation.
- D-Ribose activates rbsB-1 group (rbsB-1, rbsB-2, AMJ98_CH00507 [rbsB], AMJ98_CH03396 [rbsB], AMJ98_CH03876 [rbsB], AMJ98_PB00206 [rbsB], AMJ98_PB00229 [rbsB], AMJ98_PC00126 [rbsB], AMJ98_PC00138 [rbsB], AMJ98_PC00154 [rbsB], AMJ98_PC00161 [rbsB], AMJ98_PE00301 [rbsB], AMJ98_PE00305 [rbsB], AMJ98_PE00558 [rbsB]).
- Dipeptide activates dppA.
- Serine activates AMJ98_PE00529 [tsr].
- AMJ98_PE00529 [tsr] activates the complex of cheW-1 group + cheA-1/cheA-2.

Genes
- AMJ98_CH00426: methyl-accepting chemotaxis protein [K03406]
- AMJ98_CH00429: methyl-accepting chemotaxis protein [K03406]
- AMJ98_CH00454: methyl-accepting chemotaxis protein [K03406]
- AMJ98_CH00542: methyl-accepting chemotaxis protein [K03406]
- mcpE (AMJ98_CH00672): methyl-accepting chemotaxis protein McpE [K03406]
- AMJ98_CH00748: methyl-accepting chemotaxis protein [K03406]
- AMJ98_CH00749: methyl-accepting chemotaxis protein [K03406]
- AMJ98_CH00906: methyl-accepting chemotaxis protein [K03406]
- AMJ98_CH00930: methyl-accepting chemotaxis protein [K03406]
- AMJ98_CH01200: methyl-accepting chemotaxis protein [K03406]
- AMJ98_CH01296: methyl-accepting chemotaxis protein [K03406]
- AMJ98_CH02698: methyl-accepting chemotaxis protein [K03406]
- AMJ98_CH02995: methyl-accepting chemotaxis protein [K03406]
- AMJ98_CH03694: methyl-accepting chemotaxis protein [K03406]
- AMJ98_CH03742: methyl-accepting chemotaxis protein [K03406]
- AMJ98_CH03743: methyl-accepting chemotaxis protein [K03406]
- AMJ98_PB00209: methyl-accepting chemotaxis protein [K03406]
- AMJ98_PC00169: methyl-accepting chemotaxis protein [K03406]
- AMJ98_PE00272: methyl-accepting chemotaxis protein [K03406]
- AMJ98_PE00337: methyl-accepting chemotaxis domain-containing protein [K03406]
- AMJ98_PE00391: methyl-accepting chemotaxis protein [K03406]
- AMJ98_PE00529: methyl-accepting chemotaxis protein [K05874]
- AMJ98_CH00507: ABC transporter substrate-binding protein [K10439]
- rbsB-1 (AMJ98_CH00646): ribose ABC transporter substrate-binding protein RbsB 1 [K10439]
- rbsB-2 (AMJ98_CH02455): ribose ABC transporter substrate-binding protein RbsB 2 [K10439]
- AMJ98_CH03396: sugar ABC transporter substrate-binding protein [K10439]
- AMJ98_CH03876: ribose ABC transporter substrate-binding protein [K10439]
- AMJ98_PB00206: sugar ABC transporter substrate-binding protein [K10439]
- AMJ98_PB00229: sugar ABC transporter substrate-binding protein [K10439]
- AMJ98_PC00126: sugar ABC transporter substrate-binding protein [K10439]
- AMJ98_PC00138: sugar ABC transporter substrate-binding protein [K10439]
- AMJ98_PC00154: sugar ABC transporter substrate-binding protein [K10439]
- AMJ98_PC00161: sugar ABC transporter substrate-binding protein [K10439]
- AMJ98_PE00301: sugar ABC transporter substrate-binding protein [K10439]
- AMJ98_PE00305: sugar ABC transporter substrate-binding protein [K10439]
- AMJ98_PE00558: sugar ABC transporter substrate-binding protein [K10439]
- dppA (AMJ98_CH00772): dipeptide ABC transporter substrate-binding protein DppA [K12368]
- cheA-1 (AMJ98_CH00675): histidine kinase chemotaxis protein CheA 1 [K03407; EC 2.7.13.3]
- cheA-2 (AMJ98_CH03745): histidine kinase chemotaxis protein CheA 2 [K03407; EC 2.7.13.3]
- cheW-1 (AMJ98_CH00676): chemotaxis signal transduction protein CheW 1 [K03408]
- cheW-2 (AMJ98_CH02996): chemotaxis signal transduction protein CheW 2 [K03408]
- AMJ98_CH03741: chemotaxis signal transduction CheW-like protein [K03408]
- AMJ98_CH03744: chemotaxis signal transduction CheW-like protein [K03408]
- cheW-3 (AMJ98_CH04079): chemotaxis signal transduction protein CheW 3 [K03408]
- AMJ98_CH00674: response regulator CheY-like domain-containing protein [K03413]
- cheY (AMJ98_CH00679): chemotaxis protein CheY [K03413]
- AMJ98_CH03529: response regulator CheY-like domain-containing protein [K03413]
- AMJ98_CH03746: response regulator CheY-like domain-containing protein [K03413]
- cheB-1 (AMJ98_CH00678): methyl-accepting chemotaxis protein methylesterase 1 [K03412; EC 3.1.1.61, 3.5.1.44]
- cheB-2 (AMJ98_CH03739): methyl-accepting chemotaxis protein methylesterase 2 [K03412; EC 3.1.1.61, 3.5.1.44]
- AMJ98_PE00179: protein-glutamate methylesterase CheB-type protein [K03412; EC 3.1.1.61, 3.5.1.44]
- AMJ98_PE00180: protein-glutamate methyltransferase CheR-type protein [K13924; EC 2.1.1.80, 3.1.1.61]
- cheD (AMJ98_CH00680): chemoreceptor protein-glutamine glutaminase [K03411; EC 3.5.1.44]
- cheR-1 (AMJ98_CH00677): methyl-accepting chemotaxis protein O-methyltransferase 1 [K00575; EC 2.1.1.80]
- cheR-2 (AMJ98_CH03740): methyl-accepting chemotaxis protein O-methyltransferase 2 [K00575; EC 2.1.1.80]
- fliG (AMJ98_CH00688): flagellar motor switch protein FliG [K02410]
- fliM (AMJ98_CH00690): flagellar motor switch protein FliM [K02416]
- fliN (AMJ98_CH00689): flagellar motor switch protein FliN [K02417]
- motA (AMJ98_CH00691): motility protein MotA [K02556]
- motB (AMJ98_CH00713): flagellar motor protein MotB [K02557]
